One subsystem of filtered-Reactions.tbl (DriesClose/Validation-PaRMMoSaHN), a genome-scale metabolic model of an organism or community that the file does not name: 5 reactions and 1 gene.

- S-Adenosyl-L-methionine + Phospholipid olefinic fatty acid -> H+ + S-Adenosyl-homocysteine + Phospholipid cyclopropane fatty acid in the cytosol. S-Adenosyl-L-methionine:unsaturated-phospholipid methyltransferase (cyclizing) (EC 2.1.1.79), encoded by MAHDIM_11035. KEGG R03411; MetaNetX MNXR108154.
- 2 S-Adenosyl-L-methionine + phosphatidylethanolamine dihexadec-9enoyl -> 3 H+ + 2 S-Adenosyl-homocysteine + cyclopropane phosphatidylethanolamine dihexadec-9,10-cyclo-anoyl in the cytosol. cyclopropane fatty acid synthase (Phosphatidylethanolamine, n-C16:0) (EC 2.1.1.79), encoded by MAHDIM_11035.
- 2 S-Adenosyl-L-methionine + Phosphatidylglycerol dihexadec-9-enoyl -> 2 H+ + 2 S-Adenosyl-homocysteine + cyclopropane phosphatidylglycerol dihexadec-9,10-cyclo-anoyl in the cytosol. cyclopropane fatty acid synthase (Phosphatidylglycerol, n-C16:0) (EC 2.1.1.79), encoded by MAHDIM_11035.
- 2 S-Adenosyl-L-methionine + phosphatidylethanolamine dioctadec-11-enoyl -> 3 H+ + 2 S-Adenosyl-homocysteine + cyclopropane phosphatidylethanolamine dioctadec-11,12-cyclo-anoyl in the cytosol. cyclopropane fatty acid synthase (Phosphatidylethanolamine, n-C18:0) (EC 2.1.1.79), encoded by MAHDIM_11035.
- 2 S-Adenosyl-L-methionine + Phosphatidylglycerol dioctadec-11-enoyl -> 2 H+ + 2 S-Adenosyl-homocysteine + cyclopropane phosphatidylglycerol dioctadec-11,12-cyclo-anoyl in the cytosol. cyclopropane fatty acid synthase (Phosphatidylglycerol, n-C18:0) (EC 2.1.1.79), encoded by MAHDIM_11035.

Subsystem: cyclopropane fatty acid (CFA) biosynthesis